De Novo Triacylglycerol Biosynthesis TG(16:1(9Z)/20:0/18:1(9Z)) (PW172433)

Organism: Rattus norvegicus
Category: Metabolic
Propagated by homology from PW022122

Summary:
A triglyceride (TG, triacylglycerol, TAG, or triacylglyceride) is an ester derived from glycerol and three fatty acids. Triglycerides are the main constituents of body fat in humans and other animals, as well as vegetable fat. They are also present in the blood to enable the bidirectional transference of adipose fat and blood glucose from the liver, and are a major component of human skin oils. (Wikipedia) De novo biosynthesis of triglycerides is also known as the phosphatidic acid pathway, and it is mainly associated with the liver and adipose tissue. All membrane-localized enzymes are coloured dark green in the image. First, dihydroxyacetone phosphate (or glycerone phosphate) from glycolysis is used by the cytosolic enzyme glycerol-3-phosphate dehydrogenase [NAD(+)] to synthesize sn-glycerol 3-phosphate. Second, the mitochondrial outer membrane enzyme glycerol-3-phosphate acyltransferase esterifies an acyl-group to the sn-1 position of sn-glycerol 3-phosphate to form 1-acyl-sn-glycerol 3-phosphate (lysophosphatidic acid or LPA). The next three steps are localized to the endoplasmic reticulum membrane. The enzyme 1-acyl-sn-glycerol-3-phosphate acyltransferase converts LPA into phosphatidic acid (1,2-diacyl-sn-glycerol 3-phosphate) by esterifying an acyl-group to the sn-2 position of the glycerol backbone. Next, magnesium-dependent phosphatidate phosphatase catalyzes the conversion of phosphatidic acid into diacylglycerol. Last, the enzyme diacylglycerol O-acyltransferase synthesizes triacylglycerol from diacylglycerol and a fatty acyl-CoA.

Reactions among these elements:
1. Dihydroxyacetone phosphate + NADH => Glycerol 3-phosphate + NAD; enzyme: Glycerol-3-phosphate dehydrogenase [NAD(+)], cytoplasmic
2. Palmitoleyl-CoA + Glycerol 3-phosphate => Coenzyme A + LysoPA(16:1(9Z)/0:0); enzyme: Glycerol-3-phosphate acyltransferase (Gpat2), glycerol-3-phosphate acyltransferase
3. LysoPA(16:1(9Z)/0:0) + Eicosanoyl-CoA => Coenzyme A + PA(16:1(9Z)/20:0); enzyme: 1-Acyl-sn-glycerol-3-phosphate acyltransferase
4. PA(16:1(9Z)/20:0) + Water => DG(16:1(9Z)/20:0/0:0) + Phosphate; enzyme: Phosphatidate phosphatase
5. DG(16:1(9Z)/20:0/0:0) + Oleoyl-CoA => TG(16:1(9Z)/20:0/18:1(9Z)) + Coenzyme A; enzyme: Diacylglycerol O-acyltransferase

Proteins:
Glycerol-3-phosphate dehydrogenase [NAD(+)], cytoplasmic (Gpd1, Q5I0F4)

Metabolites:
Coenzyme A; DG(16:1(9Z)/20:0/0:0); Dihydroxyacetone phosphate; Eicosanoyl-CoA; Glycerol 3-phosphate; Hydrogen Ion; LysoPA(16:1(9Z)/0:0); NAD; NADH; Oleoyl-CoA; PA(16:1(9Z)/20:0); Palmitoleyl-CoA; Phosphate; TG(16:1(9Z)/20:0/18:1(9Z)); Water